Lactobacillus sakei strain LK-145 (Tjmoutinho/Lactobacillus): Anthocyanin biosynthesis
Organism: Latilactobacillus sakei
6 reactions and 1 gene.
The model file names no subsystems; reactions are grouped by the subsystem or pathway that their identifiers have in BiGG, VMH, KEGG or MetaCyc, so a group may be only a fragment of its pathway.

- 4-Coumaroyl-CoA + Pelargonin <=> CoA + Pelargonidin 3-O-beta-D-glucoside 5-O-(6-coumaroyl-beta-D-glucoside) in the cytosol. hydroxycinnamoyl-CoA:anthocyanidin 3,5-diglucoside 5-O-glucoside-6'''-O-hydroxycinnamoyltransferase (EC 2.3.1.153), encoded by 1599__SBML_DOT>SBML_DOT__peg_._221.
- Caffeoyl-CoA + Cyanin <=> CoA + Cyanidin 3-glucoside 5-caffeoylglucoside in the cytosol. hydroxycinnamoyl-CoA:anthocyanidin 3,5-diglucoside 5-O-glucoside-6'''-O-hydroxycinnamoyltransferase (EC 2.3.1.153), encoded by 1599__SBML_DOT>SBML_DOT__peg_._221.
- Caffeoyl-CoA + Delphin <=> CoA + Delphinidin 3-glucoside 5-caffoyl-glucoside in the cytosol. hydroxycinnamoyl-CoA:anthocyanidin 3,5-diglucoside 5-O-glucoside-6'''-O-hydroxycinnamoyltransferase (EC 2.3.1.153), encoded by 1599__SBML_DOT>SBML_DOT__peg_._221.
- 4-Coumaroyl-CoA + Delphin <=> CoA + Delphinidin 3-O-beta-D-glucoside 5-O-(6-coumaroyl-beta-D-glucoside) in the cytosol. hydroxycinnamoyl-CoA:anthocyanidin 3,5-diglucoside 5-O-glucoside-6'''-O-hydroxycinnamoyltransferase (EC 2.3.1.153), encoded by 1599__SBML_DOT>SBML_DOT__peg_._221.
- Caffeoyl-CoA + Pelargonin <=> CoA + Pelargonidin 3-glucoside 5-caffeoylglucoside in the cytosol. hydroxycinnamoyl-CoA:anthocyanidin 3,5-diglucoside 5-O-glucoside-6'''-O-hydroxycinnamoyltransferase (EC 2.3.1.153), encoded by 1599__SBML_DOT>SBML_DOT__peg_._221.
- 4-Coumaroyl-CoA + Cyanin <=> CoA + Cyanidin 3-O-beta-D-glucoside 5-O-(6-coumaroyl-beta-D-glucoside) in the cytosol. hydroxycinnamoyl-CoA:anthocyanidin 3,5-diglucoside 5-O-glucoside-6'''-O-hydroxycinnamoyltransferase (EC 2.3.1.153), encoded by 1599__SBML_DOT>SBML_DOT__peg_._221.